2-Oxocarboxylic acid metabolism - Mycolicibacterium insubricum
KEGG pathway mij01210
Organism: Mycolicibacterium insubricum (Prokaryotes > Bacteria > Actinomycetota > Mycolicibacterium)
Projected from a reference pathway through KEGG orthologs, so not all of it need apply to this organism.
Class: Pathway map

Valine/isoleucine biosynthesis, pyruvate => valine / 2-oxobutanoate => isoleucine (module M00019, complete in this genome)
1) Pyruvate => (S)-2-Acetolactate. (S)-2-Acetolactate + CO2 <=> 2 Pyruvate (R00226, EC 2.2.1.6). Catalysed by acetolactate synthase I/II/III large subunit: ilvB (MINS_19800), ilvX (MINS_43010); acetolactate synthase I/III small subunit: ilvH (MINS_19810).
2) (S)-2-Acetolactate <=> 3-Hydroxy-3-methyl-2-oxobutanoic acid (R05071, EC 1.1.1.86). Catalysed by ketol-acid reductoisomerase: ilvC (MINS_19820).
3) 3-Hydroxy-3-methyl-2-oxobutanoic acid => (R)-2,3-Dihydroxy-3-methylbutanoate. (R)-2,3-Dihydroxy-3-methylbutanoate + NADP+ <=> 3-Hydroxy-3-methyl-2-oxobutanoic acid + NADPH + H+ (R04440, EC 1.1.1.86). Catalysed by ketol-acid reductoisomerase: ilvC.
  Alternative to steps 2-3: (S)-2-Acetolactate => (R)-2,3-Dihydroxy-3-methylbutanoate. (R)-2,3-Dihydroxy-3-methylbutanoate + NADP+ <=> (S)-2-Acetolactate + NADPH + H+ (R04439, EC 1.1.1.86). Catalysed by ketol-acid reductoisomerase: ilvC.
4) (R)-2,3-Dihydroxy-3-methylbutanoate => 3-Methyl-2-oxobutanoic acid. (R)-2,3-Dihydroxy-3-methylbutanoate <=> 3-Methyl-2-oxobutanoic acid + H2O (R04441, EC 4.2.1.9). Catalysed by dihydroxy-acid dehydratase: ilvD (MINS_07830).
5) 3-Methyl-2-oxobutanoic acid <=> L-Valine. L-Valine + 2-Oxoglutarate <=> 3-Methyl-2-oxobutanoic acid + L-Glutamate (R01214, EC 2.6.1.42). Catalysed by branched-chain amino acid aminotransferase: ilvE (MINS_31840).
6) New starting compound: 2-Oxobutanoate => (S)-2-Aceto-2-hydroxybutanoate. Pyruvate + 2-Oxobutanoate <=> (S)-2-Aceto-2-hydroxybutanoate + CO2 (R08648, EC 2.2.1.6). Catalysed by acetolactate synthase I/II/III large subunit: ilvB, ilvX; acetolactate synthase I/III small subunit: ilvH.
7) (S)-2-Aceto-2-hydroxybutanoate <=> (R)-3-Hydroxy-3-methyl-2-oxopentanoate (R05069, EC 1.1.1.86). Catalysed by ketol-acid reductoisomerase: ilvC.
8) (R)-3-Hydroxy-3-methyl-2-oxopentanoate => (R)-2,3-Dihydroxy-3-methylpentanoate. (R)-2,3-Dihydroxy-3-methylpentanoate + NADP+ <=> (R)-3-Hydroxy-3-methyl-2-oxopentanoate + NADPH + H+ (R05068, EC 1.1.1.86). Catalysed by ketol-acid reductoisomerase: ilvC.
9) (R)-2,3-Dihydroxy-3-methylpentanoate => (S)-3-Methyl-2-oxopentanoic acid. (R)-2,3-Dihydroxy-3-methylpentanoate <=> (S)-3-Methyl-2-oxopentanoic acid + H2O (R05070, EC 4.2.1.9). Catalysed by dihydroxy-acid dehydratase: ilvD.
10) (S)-3-Methyl-2-oxopentanoic acid <=> L-Isoleucine. L-Isoleucine + 2-Oxoglutarate <=> (S)-3-Methyl-2-oxopentanoic acid + L-Glutamate (R02199, EC 2.6.1.42). Catalysed by branched-chain amino acid aminotransferase: ilvE.

Citrate cycle, first carbon oxidation, oxaloacetate => 2-oxoglutarate (module M00010, complete in this genome)
1) Oxaloacetate + Acetyl-CoA => Citrate. Citrate + CoA <=> Acetyl-CoA + H2O + Oxaloacetate (R00351, EC 2.3.3.1, 2.3.3.5). Catalysed by citrate synthase: gltA (MINS_40590); 2-methylcitrate synthase: gltA1 (MINS_21400).
2) Citrate => Isocitrate. Citrate <=> cis-Aconitate + H2O (R01325, EC 4.2.1.3). Catalysed by aconitate hydratase A / 2-methylisocitrate dehydratase: MINS_24540. Then: Isocitrate <=> cis-Aconitate + H2O (R01900, EC 4.2.1.3). Catalysed by aconitate hydratase A / 2-methylisocitrate dehydratase: MINS_24540. Alternatively: Citrate <=> Isocitrate (R01324, EC 4.2.1.3). Catalysed by aconitate hydratase A / 2-methylisocitrate dehydratase: MINS_24540.
3) Isocitrate => 2-Oxoglutarate. Isocitrate + NADP+ <=> Oxalosuccinate + NADPH + H+ (R01899, EC 1.1.1.42). Catalysed by isocitrate dehydrogenase: icd2 (MINS_28590). Then: Oxalosuccinate <=> 2-Oxoglutarate + CO2 (R00268, EC 1.1.1.42). Catalysed by isocitrate dehydrogenase: icd2. Alternatively: Isocitrate + NADP+ <=> 2-Oxoglutarate + CO2 + NADPH + H+ (R00267, EC 1.1.1.42). Catalysed by isocitrate dehydrogenase: icd2.

Ornithine biosynthesis, glutamate => ornithine (module M00028, complete in this genome)
1) L-Glutamate => N-Acetyl-L-glutamate. Acetyl-CoA + L-Glutamate <=> CoA + N-Acetyl-L-glutamate (R00259, EC 2.3.1.1). Catalysed by amino-acid N-acetyltransferase: argA (MINS_22000); glutamate N-acetyltransferase / amino-acid N-acetyltransferase: argJ (MINS_29380); N-acetylglutamate synthase: MINS_10370.
2) N-Acetyl-L-glutamate => N-Acetyl-L-glutamate 5-phosphate. ATP + N-Acetyl-L-glutamate <=> ADP + N-Acetyl-L-glutamate 5-phosphate (R02649, EC 2.7.2.8). Catalysed by acetylglutamate kinase: argB (MINS_29370).
3) N-Acetyl-L-glutamate 5-phosphate => N-Acetyl-L-glutamate 5-semialdehyde. N-Acetyl-L-glutamate 5-semialdehyde + Orthophosphate + NADP+ <=> N-Acetyl-L-glutamate 5-phosphate + NADPH + H+ (R03443, EC 1.2.1.38). Catalysed by N-acetyl-gamma-glutamyl-phosphate reductase: argC (MINS_29390).
4) N-Acetyl-L-glutamate 5-semialdehyde => N-Acetylornithine. N-Acetylornithine + 2-Oxoglutarate <=> N-Acetyl-L-glutamate 5-semialdehyde + L-Glutamate (R02283, EC 2.6.1.11). Catalysed by acetylornithine/N-succinyldiaminopimelate aminotransferase: argD (MINS_29360).
5) N-Acetylornithine => L-Ornithine. N-Acetylornithine + L-Glutamate <=> L-Ornithine + N-Acetyl-L-glutamate (R02282, EC 2.3.1.35). Catalysed by glutamate N-acetyltransferase / amino-acid N-acetyltransferase: argJ.

Leucine biosynthesis, 2-oxoisovalerate => 2-oxoisocaproate (module M00432, complete in this genome)
1) 3-Methyl-2-oxobutanoic acid + Acetyl-CoA => alpha-Isopropylmalate. alpha-Isopropylmalate + CoA <=> Acetyl-CoA + 3-Methyl-2-oxobutanoic acid + H2O (R01213, EC 2.3.3.13). Catalysed by 2-isopropylmalate synthase: leuA (MINS_03020).
2) alpha-Isopropylmalate => (2R,3S)-3-Isopropylmalate. alpha-Isopropylmalate <=> 2-Isopropylmaleate + H2O (R03968, EC 4.2.1.33). Catalysed by 3-isopropylmalate/(R)-2-methylmalate dehydratase large subunit: leuC (MINS_19970); 3-isopropylmalate/(R)-2-methylmalate dehydratase small subunit: leuD (MINS_19980). Then: (2R,3S)-3-Isopropylmalate <=> 2-Isopropylmaleate + H2O (R04001, EC 4.2.1.33). Catalysed by 3-isopropylmalate/(R)-2-methylmalate dehydratase large subunit: leuC; 3-isopropylmalate/(R)-2-methylmalate dehydratase small subunit: leuD.
3) (2R,3S)-3-Isopropylmalate => 4-Methyl-2-oxopentanoate. (2R,3S)-3-Isopropylmalate + NAD+ <=> (2S)-2-Isopropyl-3-oxosuccinate + NADH + H+ (R04426, EC 1.1.1.85). Catalysed by 3-isopropylmalate dehydrogenase: leuB (MINS_19850). Then: 4-Methyl-2-oxopentanoate + CO2 <=> (2S)-2-Isopropyl-3-oxosuccinate (R01652). Non-enzymatic.

Isoleucine biosynthesis, pyruvate => 2-oxobutanoate (module M00535, partly present)
1) Pyruvate => (R)-2-Methylmalate. Reaction R07399. No gene is listed for this step.
2) (R)-2-Methylmalate => 2-Methylmaleate. (R)-2-Methylmalate <=> 2-Methylmaleate + H2O (R03896, EC 4.2.1.35). Catalysed by 3-isopropylmalate/(R)-2-methylmalate dehydratase large subunit: leuC; 3-isopropylmalate/(R)-2-methylmalate dehydratase small subunit: leuD.
3) 2-Methylmaleate => D-erythro-3-Methylmalate. 2-Methylmaleate + H2O <=> D-erythro-3-Methylmalate (R03898, EC 4.2.1.35). Catalysed by 3-isopropylmalate/(R)-2-methylmalate dehydratase large subunit: leuC; 3-isopropylmalate/(R)-2-methylmalate dehydratase small subunit: leuD.
4) D-erythro-3-Methylmalate => 2-Oxobutanoate. 2-Oxobutanoate + CO2 + NADH + H+ <=> D-erythro-3-Methylmalate + NAD+ (R00994, EC 1.1.1.85). Catalysed by 3-isopropylmalate dehydrogenase: leuB.

Further reactions
  L-Aspartate => 4-Phospho-L-aspartate. ATP + L-Aspartate <=> ADP + 4-Phospho-L-aspartate (R00480, EC 2.7.2.4). Catalysed by aspartate kinase: ask (MINS_02990).
  4-Phospho-L-aspartate => L-Aspartate 4-semialdehyde. L-Aspartate 4-semialdehyde + Orthophosphate + NADP+ <=> 4-Phospho-L-aspartate + NADPH + H+ (R02291, EC 1.2.1.11). Catalysed by aspartate-semialdehyde dehydrogenase: asd (MINS_02980).
  2-Oxoglutarate <=> L-Glutamate. L-Alanine + 2-Oxoglutarate <=> Pyruvate + L-Glutamate (R00258, EC 2.6.1.2). Catalysed by alanine-synthesizing transaminase: aspC (MINS_09330).
  2-Oxoglutarate => Succinyl-CoA. 2 Reduced ferredoxin + Succinyl-CoA + CO2 + 2 H+ <=> 2 Oxidized ferredoxin + 2-Oxoglutarate + CoA (R01197, EC 1.2.7.11, 1.2.7.3). Catalysed by 2-oxoglutarate/2-oxoacid ferredoxin oxidoreductase subunit alpha: MINS_33750; 2-oxoglutarate/2-oxoacid ferredoxin oxidoreductase subunit beta: MINS_33740.
  2-Oxoglutarate => Succinyl-CoA. 2-Oxoglutarate + CoA + NAD+ <=> Succinyl-CoA + CO2 + NADH + H+ (R08549, EC 1.2.1.105). Catalysed by dihydrolipoyl dehydrogenase: lpdA (MINS_10850); 2-oxoglutarate dehydrogenase E2 component (dihydrolipoamide succinyltransferase): sucB (MINS_17190); multifunctional 2-oxoglutarate metabolism enzyme: kgd (MINS_37210).
  2-Oxoadipate => Glutaryl-CoA. 2-Oxoadipate + CoA + NAD+ <=> Glutaryl-CoA + CO2 + NADH + H+ (R01933, EC 1.2.1.-). Catalysed by dihydrolipoyl dehydrogenase: lpdA; 2-oxoglutarate dehydrogenase E2 component (dihydrolipoamide succinyltransferase): sucB.
  Pyruvate => Acetyl-CoA. Pyruvate + CoA + NAD+ <=> Acetyl-CoA + CO2 + NADH + H+ (R00209, EC 1.2.1.104). Catalysed by pyruvate dehydrogenase E1 component: MINS_17200, aceE (MINS_32300); dihydrolipoyl dehydrogenase: lpdA; pyruvate dehydrogenase E2 component (dihydrolipoyllysine-residue acetyltransferase): MINS_31870.
  Pyruvate => Acetyl-CoA. 2 Reduced ferredoxin + Acetyl-CoA + CO2 + 2 H+ <=> 2 Oxidized ferredoxin + Pyruvate + CoA (R01196, EC 1.2.7.11). Catalysed by 2-oxoglutarate/2-oxoacid ferredoxin oxidoreductase subunit alpha: MINS_33750; 2-oxoglutarate/2-oxoacid ferredoxin oxidoreductase subunit beta: MINS_33740.
  3-Methyl-2-oxobutanoic acid => 2-Methylpropanoyl-CoA. 3-Methyl-2-oxobutanoic acid + CoA + NAD+ <=> 2-Methylpropanoyl-CoA + CO2 + NADH + H+ (R01210, EC 1.2.1.25). Catalysed by 2-oxoisovalerate dehydrogenase E1 component subunit alpha: MINS_34440; 2-oxoisovalerate dehydrogenase E1 component subunit beta: MINS_34430; dihydrolipoyl dehydrogenase: lpdA; 2-oxoisovalerate dehydrogenase E2 component (dihydrolipoyl transacylase): MINS_34420.
  2-Oxobutanoate <=> (S)-2-Aminobutanoate. (S)-2-Aminobutanoate + 2-Oxoglutarate <=> 2-Oxobutanoate + L-Glutamate (R10991, EC 2.6.1.42). Catalysed by branched-chain amino acid aminotransferase: ilvE.
  (S)-3-Methyl-2-oxopentanoic acid => (S)-2-Methylbutanoyl-CoA. (S)-3-Methyl-2-oxopentanoic acid + CoA + NAD+ <=> (S)-2-Methylbutanoyl-CoA + CO2 + NADH + H+ (R03171, EC 1.2.1.25). Catalysed by 2-oxoisovalerate dehydrogenase E1 component subunit alpha: MINS_34440; 2-oxoisovalerate dehydrogenase E1 component subunit beta: MINS_34430; dihydrolipoyl dehydrogenase: lpdA; 2-oxoisovalerate dehydrogenase E2 component (dihydrolipoyl transacylase): MINS_34420.
  alpha-Isopropylmalate => (2R,3S)-3-Isopropylmalate. (2R,3S)-3-Isopropylmalate <=> alpha-Isopropylmalate (R10170, EC 4.2.1.33). Catalysed by 3-isopropylmalate/(R)-2-methylmalate dehydratase large subunit: leuC; 3-isopropylmalate/(R)-2-methylmalate dehydratase small subunit: leuD.
  (2R,3S)-3-Isopropylmalate => 4-Methyl-2-oxopentanoate. (2R,3S)-3-Isopropylmalate + NAD+ <=> 4-Methyl-2-oxopentanoate + CO2 + NADH + H+ (R10052, EC 1.1.1.85). Catalysed by 3-isopropylmalate dehydrogenase: leuB.
  4-Methyl-2-oxopentanoate <=> L-Leucine. L-Leucine + 2-Oxoglutarate <=> 4-Methyl-2-oxopentanoate + L-Glutamate (R01090, EC 2.6.1.42). Catalysed by branched-chain amino acid aminotransferase: ilvE.
  4-Methyl-2-oxopentanoate => 3-Methylbutanoyl-CoA. 4-Methyl-2-oxopentanoate + CoA + NAD+ <=> 3-Methylbutanoyl-CoA + CO2 + NADH + H+ (R01651, EC 1.2.1.25). Catalysed by 2-oxoisovalerate dehydrogenase E1 component subunit alpha: MINS_34440; 2-oxoisovalerate dehydrogenase E1 component subunit beta: MINS_34430; dihydrolipoyl dehydrogenase: lpdA; 2-oxoisovalerate dehydrogenase E2 component (dihydrolipoyl transacylase): MINS_34420.
  2-(2'-Methylthio)ethylmalic acid <=> 3-(2'-Methylthio)ethylmalic acid (R08620, EC 4.2.1.170). Catalysed by 3-isopropylmalate/(R)-2-methylmalate dehydratase large subunit: leuC.
  Links 2-Oxo-5-methylthiopentanoic acid and Homomethionine. 2-Oxo-5-methylthiopentanoic acid + L-Amino acid <=> Homomethionine + 2-Oxo acid (R08622, EC 2.6.1.-). Catalysed by branched-chain amino acid aminotransferase: ilvE.
  2-(3'-Methylthio)propylmalic acid <=> 3-(3'-Methylthio)propylmalic acid (R08624, EC 4.2.1.170). Catalysed by 3-isopropylmalate/(R)-2-methylmalate dehydratase large subunit: leuC.
  Links 2-Oxo-6-methylthiohexanoic acid and Dihomomethionine. 2-Oxo-6-methylthiohexanoic acid + L-Amino acid <=> Dihomomethionine + 2-Oxo acid (R08626, EC 2.6.1.-). Catalysed by branched-chain amino acid aminotransferase: ilvE.
  2-(4'-Methylthio)butylmalic acid <=> 3-(4'-Methylthio)butylmalic acid (R08628, EC 4.2.1.170). Catalysed by 3-isopropylmalate/(R)-2-methylmalate dehydratase large subunit: leuC.
  2-(5'-Methylthio)pentylmalic acid <=> 3-(5'-Methylthio)pentylmalic acid (R08634, EC 4.2.1.170). Catalysed by 3-isopropylmalate/(R)-2-methylmalate dehydratase large subunit: leuC.
  2-(6'-Methylthio)hexylmalic acid <=> 3-(6'-Methylthio)hexylmalic acid (R08641, EC 4.2.1.170). Catalysed by 3-isopropylmalate/(R)-2-methylmalate dehydratase large subunit: leuC.
  2-(7'-Methylthio)heptylmalic acid <=> 3-(7'-Methylthio)heptylmalic acid (R08645, EC 4.2.1.170). Catalysed by 3-isopropylmalate/(R)-2-methylmalate dehydratase large subunit: leuC.

Modules complete in this genome
  Valine/isoleucine biosynthesis, pyruvate => valine / 2-oxobutanoate => isoleucine (M00019)
  Ornithine biosynthesis, glutamate => ornithine (M00028)
  Citrate cycle, first carbon oxidation, oxaloacetate => 2-oxoglutarate (M00010)
  Citrate cycle, second carbon oxidation, 2-oxoglutarate => oxaloacetate (M00011)
  Leucine biosynthesis, 2-oxoisovalerate => 2-oxoisocaproate (M00432)
  Pyruvate oxidation, pyruvate => acetyl-CoA (M00307)
